Pyruvate metabolism I: anaplerotic reactions, PEP in Listeria monocytogenes EGD
Subsystem of Listeria monocytogenes EGD-e SEED model (ModelSEED/ProjectNotebooks), a genome-scale metabolic model of Listeria monocytogenes EGD. It holds 4 reactions and 4 genes.

reaction | equation | compartment | EC | gene rule | PMID
rxn00159: (S)-Malate:NADP+ oxidoreductase(oxaloacetate-decarboxylating) | NAD + L-Malate -> NADH + CO2 + Pyruvate | cytosol | 1.1.1.38 | peg.1906 | -
rxn00151: ATP:pyruvate,orthophosphate phosphotransferase | ATP + Phosphate + Pyruvate + H+ <-> PPi + AMP + Phosphoenolpyruvate | cytosol | 2.7.9.1 | peg.1859 | -
rxn00148: ATP:pyruvate O2-phosphotransferase | ATP + Pyruvate <-> ADP + Phosphoenolpyruvate | cytosol | 2.7.1.40 | peg.1562 | -
rxn00250: Pyruvate:carbon-dioxide ligase (ADP-forming) | ATP + Pyruvate + H2CO3 <-> ADP + Phosphate + Oxaloacetate + H+ | cytosol | 6.4.1.1 | peg.1064 | -